Pathway: Metabolic pathways - Buchnera aphidicola W106 (Myzus persicae) (part 1 of 3)
KEGG pathway bapw01100
Organism: Buchnera aphidicola W106 (Myzus persicae) (Prokaryotes > Bacteria > Enterobacteria > Buchnera)
Projected from a reference pathway through KEGG orthologs, so not all of it need apply to this organism.
Class: Pathway map

Fatty acid biosynthesis, elongation (module M00083, complete in this genome):
Step 1: Acetyl-[acyl-carrier protein] + Malonyl-[acyl-carrier protein] <=> Acetoacetyl-[acp]. Acetyl-[acyl-carrier protein] + Malonyl-[acyl-carrier protein] <=> Acetoacetyl-[acp] + CO2 + Acyl-carrier protein (R04355, EC 2.3.1.41). Catalysed by 3-oxoacyl-[acyl-carrier-protein] synthase I: fabb (BUMPW106_CDS00503).
Step 2: Acetoacetyl-[acp] <=> (3R)-3-Hydroxybutanoyl-[acyl-carrier protein]. (3R)-3-Hydroxybutanoyl-[acyl-carrier protein] + NADP+ <=> Acetoacetyl-[acp] + NADPH + H+ (R04533, EC 1.1.1.100). Catalysed by 3-oxoacyl-[acyl-carrier protein] reductase: fabg (BUMPW106_CDS00245).
Step 3: (3R)-3-Hydroxybutanoyl-[acyl-carrier protein] <=> But-2-enoyl-[acyl-carrier protein]. (3R)-3-Hydroxybutanoyl-[acyl-carrier protein] <=> But-2-enoyl-[acyl-carrier protein] + H2O (R04428, EC 4.2.1.59). Catalysed by 3-hydroxyacyl-[acyl-carrier-protein] dehydratase: yaet (BUMPW106_CDS00356).
Step 4: But-2-enoyl-[acyl-carrier protein] <=> Butyryl-[acp]. Butyryl-[acp] + NAD+ <=> But-2-enoyl-[acyl-carrier protein] + NADH + H+ (R04429, EC 1.3.1.9). Catalysed by enoyl-[acyl-carrier protein] reductase I: fabi (BUMPW106_CDS00331). Alternatively: Butyryl-[acp] + NADP+ <=> But-2-enoyl-[acyl-carrier protein] + NADPH + H+ (R04430, EC 1.3.1.10). Catalysed by enoyl-[acyl-carrier protein] reductase I: fabi.
Step 5: Butyryl-[acp] + Malonyl-[acyl-carrier protein] <=> 3-Oxohexanoyl-[acp]. Butyryl-[acp] + Malonyl-[acyl-carrier protein] <=> 3-Oxohexanoyl-[acp] + CO2 + Acyl-carrier protein (R04952, EC 2.3.1.41). Catalysed by 3-oxoacyl-[acyl-carrier-protein] synthase I: fabb.
Step 6: 3-Oxohexanoyl-[acp] <=> (3R)-3-Hydroxyhexanoyl-[acyl-carrier protein]. (3R)-3-Hydroxyhexanoyl-[acyl-carrier protein] + NADP+ <=> 3-Oxohexanoyl-[acp] + NADPH + H+ (R04953, EC 1.1.1.100). Catalysed by 3-oxoacyl-[acyl-carrier protein] reductase: fabg.
Step 7: (3R)-3-Hydroxyhexanoyl-[acyl-carrier protein] <=> trans-Hex-2-enoyl-[acp]. (3R)-3-Hydroxyhexanoyl-[acyl-carrier protein] <=> trans-Hex-2-enoyl-[acp] + H2O (R04954, EC 4.2.1.59). Catalysed by 3-hydroxyacyl-[acyl-carrier-protein] dehydratase: yaet.
Step 8: trans-Hex-2-enoyl-[acp] <=> Hexanoyl-[acp]. Hexanoyl-[acp] + NAD+ <=> trans-Hex-2-enoyl-[acp] + NADH + H+ (R04955, EC 1.3.1.9). Catalysed by enoyl-[acyl-carrier protein] reductase I: fabi. Alternatively: Hexanoyl-[acp] + NADP+ <=> trans-Hex-2-enoyl-[acp] + NADPH + H+ (R04956, EC 1.3.1.10). Catalysed by enoyl-[acyl-carrier protein] reductase I: fabi.
Step 9: Hexanoyl-[acp] + Malonyl-[acyl-carrier protein] <=> 3-Oxooctanoyl-[acp]. Hexanoyl-[acp] + Malonyl-[acyl-carrier protein] <=> 3-Oxooctanoyl-[acp] + CO2 + Acyl-carrier protein (R04957, EC 2.3.1.41). Catalysed by 3-oxoacyl-[acyl-carrier-protein] synthase I: fabb.
Step 10: 3-Oxooctanoyl-[acp] <=> (3R)-3-Hydroxyoctanoyl-[acyl-carrier protein]. (3R)-3-Hydroxyoctanoyl-[acyl-carrier protein] + NADP+ <=> 3-Oxooctanoyl-[acp] + NADPH + H+ (R04536, EC 1.1.1.100). Catalysed by 3-oxoacyl-[acyl-carrier protein] reductase: fabg.
Step 11: (3R)-3-Hydroxyoctanoyl-[acyl-carrier protein] <=> trans-Oct-2-enoyl-[acp]. (3R)-3-Hydroxyoctanoyl-[acyl-carrier protein] <=> trans-Oct-2-enoyl-[acp] + H2O (R04537, EC 4.2.1.59). Catalysed by 3-hydroxyacyl-[acyl-carrier-protein] dehydratase: yaet.
Step 12: trans-Oct-2-enoyl-[acp] <=> Octanoyl-[acp]. Octanoyl-[acp] + NAD+ <=> trans-Oct-2-enoyl-[acp] + NADH + H+ (R04958, EC 1.3.1.9). Catalysed by enoyl-[acyl-carrier protein] reductase I: fabi. Alternatively: Octanoyl-[acp] + NADP+ <=> trans-Oct-2-enoyl-[acp] + NADPH + H+ (R04959, EC 1.3.1.10). Catalysed by enoyl-[acyl-carrier protein] reductase I: fabi.
Step 13: Octanoyl-[acp] + Malonyl-[acyl-carrier protein] <=> 3-Oxodecanoyl-[acp]. Octanoyl-[acp] + Malonyl-[acyl-carrier protein] <=> 3-Oxodecanoyl-[acp] + CO2 + Acyl-carrier protein (R04960, EC 2.3.1.41). Catalysed by 3-oxoacyl-[acyl-carrier-protein] synthase I: fabb.
Step 14: 3-Oxodecanoyl-[acp] <=> (3R)-3-Hydroxydecanoyl-[acyl-carrier protein]. (3R)-3-Hydroxydecanoyl-[acyl-carrier protein] + NADP+ <=> 3-Oxodecanoyl-[acp] + NADPH (R04534, EC 1.1.1.100). Catalysed by 3-oxoacyl-[acyl-carrier protein] reductase: fabg.
Step 15: (3R)-3-Hydroxydecanoyl-[acyl-carrier protein] <=> trans-Dec-2-enoyl-[acp]. (3R)-3-Hydroxydecanoyl-[acyl-carrier protein] <=> trans-Dec-2-enoyl-[acp] + H2O (R04535, EC 4.2.1.59). Catalysed by 3-hydroxyacyl-[acyl-carrier-protein] dehydratase: yaet.
Step 16: trans-Dec-2-enoyl-[acp] <=> Decanoyl-[acp]. Decanoyl-[acp] + NAD+ <=> trans-Dec-2-enoyl-[acp] + NADH + H+ (R04961, EC 1.3.1.9). Catalysed by enoyl-[acyl-carrier protein] reductase I: fabi. Alternatively: Decanoyl-[acp] + NADP+ <=> trans-Dec-2-enoyl-[acp] + NADPH + H+ (R04962, EC 1.3.1.10). Catalysed by enoyl-[acyl-carrier protein] reductase I: fabi.
Step 17: Decanoyl-[acp] + Malonyl-[acyl-carrier protein] <=> 3-Oxododecanoyl-[acp]. Decanoyl-[acp] + Malonyl-[acyl-carrier protein] <=> 3-Oxododecanoyl-[acp] + CO2 + Acyl-carrier protein (R04963, EC 2.3.1.41). Catalysed by 3-oxoacyl-[acyl-carrier-protein] synthase I: fabb.
Step 18: 3-Oxododecanoyl-[acp] <=> (3R)-3-Hydroxydodecanoyl-[acyl-carrier protein]. (3R)-3-Hydroxydodecanoyl-[acyl-carrier protein] + NADP+ <=> 3-Oxododecanoyl-[acp] + NADPH + H+ (R04964, EC 1.1.1.100). Catalysed by 3-oxoacyl-[acyl-carrier protein] reductase: fabg.
Step 19: (3R)-3-Hydroxydodecanoyl-[acyl-carrier protein] <=> trans-Dodec-2-enoyl-[acp]. (3R)-3-Hydroxydodecanoyl-[acyl-carrier protein] <=> trans-Dodec-2-enoyl-[acp] + H2O (R04965, EC 4.2.1.59). Catalysed by 3-hydroxyacyl-[acyl-carrier-protein] dehydratase: yaet.
Step 20: trans-Dodec-2-enoyl-[acp] <=> Dodecanoyl-[acyl-carrier protein]. Dodecanoyl-[acyl-carrier protein] + NAD+ <=> trans-Dodec-2-enoyl-[acp] + NADH + H+ (R04724, EC 1.3.1.9). Catalysed by enoyl-[acyl-carrier protein] reductase I: fabi. Alternatively: Dodecanoyl-[acyl-carrier protein] + NADP+ <=> trans-Dodec-2-enoyl-[acp] + NADPH + H+ (R04725, EC 1.3.1.10). Catalysed by enoyl-[acyl-carrier protein] reductase I: fabi.
Step 21: Dodecanoyl-[acyl-carrier protein] + Malonyl-[acyl-carrier protein] <=> 3-Oxotetradecanoyl-[acp]. Dodecanoyl-[acyl-carrier protein] + Malonyl-[acyl-carrier protein] <=> 3-Oxotetradecanoyl-[acp] + CO2 + Acyl-carrier protein (R04726, EC 2.3.1.41). Catalysed by 3-oxoacyl-[acyl-carrier-protein] synthase I: fabb.
Step 22: 3-Oxotetradecanoyl-[acp] <=> (3R)-3-Hydroxytetradecanoyl-[acyl-carrier protein]. (3R)-3-Hydroxytetradecanoyl-[acyl-carrier protein] + NADP+ <=> 3-Oxotetradecanoyl-[acp] + NADPH + H+ (R04566, EC 1.1.1.100). Catalysed by 3-oxoacyl-[acyl-carrier protein] reductase: fabg.
Step 23: (3R)-3-Hydroxytetradecanoyl-[acyl-carrier protein] <=> trans-Tetradec-2-enoyl-[acp]. (3R)-3-Hydroxytetradecanoyl-[acyl-carrier protein] <=> trans-Tetradec-2-enoyl-[acp] + H2O (R04568, EC 4.2.1.59). Catalysed by 3-hydroxyacyl-[acyl-carrier-protein] dehydratase: yaet.
Step 24: trans-Tetradec-2-enoyl-[acp] <=> Tetradecanoyl-[acp]. Tetradecanoyl-[acp] + NAD+ <=> trans-Tetradec-2-enoyl-[acp] + NADH + H+ (R04966, EC 1.3.1.9). Catalysed by enoyl-[acyl-carrier protein] reductase I: fabi. Alternatively: Tetradecanoyl-[acp] + NADP+ <=> trans-Tetradec-2-enoyl-[acp] + NADPH + H+ (R04967, EC 1.3.1.10). Catalysed by enoyl-[acyl-carrier protein] reductase I: fabi.
Step 25: Tetradecanoyl-[acp] + Malonyl-[acyl-carrier protein] <=> 3-Oxohexadecanoyl-[acp]. Tetradecanoyl-[acp] + Malonyl-[acyl-carrier protein] <=> 3-Oxohexadecanoyl-[acp] + CO2 + Acyl-carrier protein (R04968, EC 2.3.1.41). Catalysed by 3-oxoacyl-[acyl-carrier-protein] synthase I: fabb.
Step 26: 3-Oxohexadecanoyl-[acp] <=> (3R)-3-Hydroxypalmitoyl-[acyl-carrier protein]. (3R)-3-Hydroxypalmitoyl-[acyl-carrier protein] + NADP+ <=> 3-Oxohexadecanoyl-[acp] + NADPH + H+ (R04543, EC 1.1.1.100). Catalysed by 3-oxoacyl-[acyl-carrier protein] reductase: fabg.
Step 27: (3R)-3-Hydroxypalmitoyl-[acyl-carrier protein] <=> trans-Hexadec-2-enoyl-[acp]. (3R)-3-Hydroxypalmitoyl-[acyl-carrier protein] <=> trans-Hexadec-2-enoyl-[acp] + H2O (R04544, EC 4.2.1.59). Catalysed by 3-hydroxyacyl-[acyl-carrier-protein] dehydratase: yaet.
Step 28: trans-Hexadec-2-enoyl-[acp] <=> Hexadecanoyl-[acp]. Hexadecanoyl-[acp] + NAD+ <=> trans-Hexadec-2-enoyl-[acp] + NADH + H+ (R04969, EC 1.3.1.9). Catalysed by enoyl-[acyl-carrier protein] reductase I: fabi. Alternatively: Hexadecanoyl-[acp] + NADP+ <=> trans-Hexadec-2-enoyl-[acp] + NADPH + H+ (R04970, EC 1.3.1.10). Catalysed by enoyl-[acyl-carrier protein] reductase I: fabi.

Pentose phosphate pathway (Pentose phosphate cycle) (module M00004, complete in this genome):
Step 1: beta-D-Glucose 6-phosphate <=> D-Glucono-1,5-lactone 6-phosphate. beta-D-Glucose 6-phosphate + NADP+ <=> D-Glucono-1,5-lactone 6-phosphate + NADPH + H+ (R02736, EC 1.1.1.363, 1.1.1.49). Catalysed by glucose-6-phosphate 1-dehydrogenase: zwf (BUMPW106_CDS00272). Alternatively: beta-D-Glucose 6-phosphate + NAD+ <=> D-Glucono-1,5-lactone 6-phosphate + NADH + H+ (R10907, EC 1.1.1.363). Catalysed by glucose-6-phosphate 1-dehydrogenase: zwf.
Step 2: D-Glucono-1,5-lactone 6-phosphate <=> 6-Phospho-D-gluconate. D-Glucono-1,5-lactone 6-phosphate + H2O <=> 6-Phospho-D-gluconate (R02035, EC 3.1.1.31). Catalysed by 6-phosphogluconolactonase: ybhe (BUMPW106_CDS00304).
Step 3: 6-Phospho-D-gluconate <=> D-Ribulose 5-phosphate. 6-Phospho-D-gluconate + NADP+ <=> D-Ribulose 5-phosphate + CO2 + NADPH + H+ (R01528, EC 1.1.1.44). Catalysed by 6-phosphogluconate dehydrogenase: gnd (BUMPW106_CDS00488). Alternatively: 6-Phospho-D-gluconate + NAD+ <=> D-Ribulose 5-phosphate + CO2 + NADH + H+ (R10221, EC 1.1.1.343). Catalysed by 6-phosphogluconate dehydrogenase: gnd.
Step 4: D-Ribulose 5-phosphate <=> D-Xylulose 5-phosphate (R01529, EC 5.1.3.1). Catalysed by ribulose-phosphate 3-epimerase: rpe (BUMPW106_CDS00066).
Step 5: From the product of step 3: D-Ribulose 5-phosphate <=> D-Ribose 5-phosphate. D-Ribose 5-phosphate <=> D-Ribulose 5-phosphate (R01056, EC 5.3.1.6). Catalysed by ribose 5-phosphate isomerase A: rpia (BUMPW106_CDS00187).
Step 6: D-Ribose 5-phosphate + D-Xylulose 5-phosphate <=> Sedoheptulose 7-phosphate + D-Glyceraldehyde 3-phosphate. Sedoheptulose 7-phosphate + D-Glyceraldehyde 3-phosphate <=> D-Ribose 5-phosphate + D-Xylulose 5-phosphate (R01641, EC 2.2.1.1). Catalysed by transketolase: tktb (BUMPW106_CDS00501).
Step 7: Sedoheptulose 7-phosphate + D-Glyceraldehyde 3-phosphate <=> D-Erythrose 4-phosphate + D-Fructose 6-phosphate (R08575, EC 2.2.1.2). Catalysed by transaldolase: tala (BUMPW106_CDS00502).
Step 8: D-Erythrose 4-phosphate + D-Xylulose 5-phosphate <=> D-Fructose 6-phosphate + D-Glyceraldehyde 3-phosphate. D-Fructose 6-phosphate + D-Glyceraldehyde 3-phosphate <=> D-Erythrose 4-phosphate + D-Xylulose 5-phosphate (R01067, EC 2.2.1.1). Catalysed by transketolase: tktb.
Step 9: D-Fructose 6-phosphate <=> alpha-D-Glucose 6-phosphate. alpha-D-Glucose 6-phosphate <=> D-Fructose 6-phosphate (R13199, EC 5.3.1.9). Catalysed by glucose-6-phosphate isomerase: pgi (BUMPW106_CDS00032).
Step 10: alpha-D-Glucose 6-phosphate <=> beta-D-Glucose 6-phosphate (R02739, EC 5.3.1.9). Catalysed by glucose-6-phosphate isomerase: pgi.

Histidine biosynthesis, PRPP => histidine (module M00026, complete in this genome):
Step 1: 5-Phospho-alpha-D-ribose 1-diphosphate <=> 1-(5-Phospho-D-ribosyl)-ATP. 1-(5-Phospho-D-ribosyl)-ATP + Diphosphate <=> ATP + 5-Phospho-alpha-D-ribose 1-diphosphate (R01071, EC 2.4.2.17). Catalysed by ATP phosphoribosyltransferase: hisg (BUMPW106_CDS00496).
Step 2: 1-(5-Phospho-D-ribosyl)-ATP <=> Phosphoribosyl-AMP. 1-(5-Phospho-D-ribosyl)-ATP + H2O <=> Phosphoribosyl-AMP + Diphosphate (R04035, EC 3.6.1.31). Catalysed by phosphoribosyl-AMP cyclohydrolase / phosphoribosyl-ATP pyrophosphohydrolase: hisi (BUMPW106_CDS00489).
Step 3: Phosphoribosyl-AMP <=> 5-(5-Phospho-D-ribosylaminoformimino)-1-(5-phosphoribosyl)-imidazole-4-carboxamide. Phosphoribosyl-AMP + H2O <=> 5-(5-Phospho-D-ribosylaminoformimino)-1-(5-phosphoribosyl)-imidazole-4-carboxamide (R04037, EC 3.5.4.19). Catalysed by phosphoribosyl-AMP cyclohydrolase / phosphoribosyl-ATP pyrophosphohydrolase: hisi.
Step 4: 5-(5-Phospho-D-ribosylaminoformimino)-1-(5-phosphoribosyl)-imidazole-4-carboxamide <=> N-(5'-Phospho-D-1'-ribulosylformimino)-5-amino-1-(5''-phospho-D-ribosyl)-4-imidazolecarboxamide (R04640, EC 5.3.1.16). Catalysed by phosphoribosylformimino-5-aminoimidazole carboxamide ribotide isomerase: hisa (BUMPW106_CDS00491).
Step 5: N-(5'-Phospho-D-1'-ribulosylformimino)-5-amino-1-(5''-phospho-D-ribosyl)-4-imidazolecarboxamide <=> D-erythro-1-(Imidazol-4-yl)glycerol 3-phosphate. N-(5'-Phospho-D-1'-ribulosylformimino)-5-amino-1-(5''-phospho-D-ribosyl)-4-imidazolecarboxamide + L-Glutamine <=> D-erythro-1-(Imidazol-4-yl)glycerol 3-phosphate + 1-(5'-Phosphoribosyl)-5-amino-4-imidazolecarboxamide + L-Glutamate (R04558, EC 4.3.2.10). Catalysed by imidazole glycerol-phosphate synthase subunit HisF: hisf (BUMPW106_CDS00490); imidazole glycerol-phosphate synthase subunit HisH: hish (BUMPW106_CDS00492).
Step 6: D-erythro-1-(Imidazol-4-yl)glycerol 3-phosphate <=> 3-(Imidazol-4-yl)-2-oxopropyl phosphate. D-erythro-1-(Imidazol-4-yl)glycerol 3-phosphate <=> 3-(Imidazol-4-yl)-2-oxopropyl phosphate + H2O (R03457, EC 4.2.1.19). Catalysed by imidazoleglycerol-phosphate dehydratase / histidinol-phosphatase: hisb (BUMPW106_CDS00493).
Step 7: 3-(Imidazol-4-yl)-2-oxopropyl phosphate <=> L-Histidinol phosphate. L-Histidinol phosphate + 2-Oxoglutarate <=> 3-(Imidazol-4-yl)-2-oxopropyl phosphate + L-Glutamate (R03243, EC 2.6.1.9). Catalysed by histidinol-phosphate aminotransferase: hisc (BUMPW106_CDS00494).
Step 8: L-Histidinol phosphate <=> L-Histidinol. L-Histidinol phosphate + H2O <=> L-Histidinol + Orthophosphate (R03013, EC 3.1.3.15). Catalysed by imidazoleglycerol-phosphate dehydratase / histidinol-phosphatase: hisb.
Step 9: L-Histidinol <=> L-Histidinal. L-Histidinol + NAD+ <=> L-Histidinal + NADH + H+ (R03012, EC 1.1.1.23). Catalysed by histidinol dehydrogenase: hisd (BUMPW106_CDS00495).
Step 10: L-Histidinal <=> L-Histidine. L-Histidinal + H2O + NAD+ <=> L-Histidine + NADH + H+ (R01163, EC 1.1.1.23). Catalysed by histidinol dehydrogenase: hisd.

Lysine biosynthesis, succinyl-DAP pathway, aspartate => lysine (module M00016, complete in this genome):
Step 1: L-Aspartate <=> 4-Phospho-L-aspartate. ATP + L-Aspartate <=> ADP + 4-Phospho-L-aspartate (R00480, EC 2.7.2.4). Catalysed by bifunctional aspartokinase / homoserine dehydrogenase 1: thra (BUMPW106_CDS00401).
Step 2: 4-Phospho-L-aspartate <=> L-Aspartate 4-semialdehyde. L-Aspartate 4-semialdehyde + Orthophosphate + NADP+ <=> 4-Phospho-L-aspartate + NADPH + H+ (R02291, EC 1.2.1.11). Catalysed by aspartate-semialdehyde dehydrogenase: asd (BUMPW106_CDS00151).
Step 3: L-Aspartate 4-semialdehyde <=> (2S,4S)-4-Hydroxy-2,3,4,5-tetrahydrodipicolinate. L-Aspartate 4-semialdehyde + Pyruvate <=> (2S,4S)-4-Hydroxy-2,3,4,5-tetrahydrodipicolinate + H2O (R10147, EC 4.3.3.7). Catalysed by 4-hydroxy-tetrahydrodipicolinate synthase: dapa (BUMPW106_CDS00499).
Step 4: (2S,4S)-4-Hydroxy-2,3,4,5-tetrahydrodipicolinate <=> 2,3,4,5-Tetrahydrodipicolinate. 2,3,4,5-Tetrahydrodipicolinate + NAD+ + H2O <=> (2S,4S)-4-Hydroxy-2,3,4,5-tetrahydrodipicolinate + NADH + H+ (R04198, EC 1.17.1.8). Catalysed by 4-hydroxy-tetrahydrodipicolinate reductase: dapb (BUMPW106_CDS00449). Alternatively: 2,3,4,5-Tetrahydrodipicolinate + NADP+ + H2O <=> (2S,4S)-4-Hydroxy-2,3,4,5-tetrahydrodipicolinate + NADPH + H+ (R04199, EC 1.17.1.8). Catalysed by 4-hydroxy-tetrahydrodipicolinate reductase: dapb.
Step 5: 2,3,4,5-Tetrahydrodipicolinate <=> N-Succinyl-2-L-amino-6-oxoheptanedioate. Succinyl-CoA + 2,3,4,5-Tetrahydrodipicolinate + H2O <=> CoA + N-Succinyl-2-L-amino-6-oxoheptanedioate (R04365, EC 2.3.1.117). Catalysed by 2,3,4,5-tetrahydropyridine-2,6-dicarboxylate N-succinyltransferase: dapd (BUMPW106_CDS00365).
Step 6: N-Succinyl-2-L-amino-6-oxoheptanedioate <=> N-Succinyl-LL-2,6-diaminoheptanedioate. N-Succinyl-LL-2,6-diaminoheptanedioate + 2-Oxoglutarate <=> N-Succinyl-2-L-amino-6-oxoheptanedioate + L-Glutamate (R04475, EC 2.6.1.17). Catalysed by acetylornithine/N-succinyldiaminopimelate aminotransferase: argd (BUMPW106_CDS00069).
Step 7: N-Succinyl-LL-2,6-diaminoheptanedioate <=> LL-2,6-Diaminoheptanedioate. N-Succinyl-LL-2,6-diaminoheptanedioate + H2O <=> Succinate + LL-2,6-Diaminoheptanedioate (R02734, EC 3.5.1.18). Catalysed by succinyl-diaminopimelate desuccinylase: dape (BUMPW106_CDS00500).
Step 8: LL-2,6-Diaminoheptanedioate <=> meso-2,6-Diaminoheptanedioate (R02735, EC 5.1.1.7). Catalysed by diaminopimelate epimerase: dapf (BUMPW106_CDS00016).
Step 9: meso-2,6-Diaminoheptanedioate <=> L-Lysine. meso-2,6-Diaminoheptanedioate <=> L-Lysine + CO2 (R00451, EC 4.1.1.20). Catalysed by diaminopimelate decarboxylase: lysa (BUMPW106_CDS00161).

PreQ1 biosynthesis, GTP => 7-Aminomethyl-7-deazaguanine (module M00988, complete in this genome):
Step 1: GTP <=> Formamidopyrimidine nucleoside triphosphate. GTP + H2O <=> Formamidopyrimidine nucleoside triphosphate (R00428, EC 3.5.4.16). Catalysed by GTP cyclohydrolase IA: fole (BUMPW106_CDS00459).
Step 2: Formamidopyrimidine nucleoside triphosphate <=> 2,5-Diaminopyrimidine nucleoside triphosphate. Formamidopyrimidine nucleoside triphosphate + H2O <=> 2,5-Diaminopyrimidine nucleoside triphosphate + Formate (R05046, EC 3.5.4.16). Catalysed by GTP cyclohydrolase IA: fole.
Step 3: 2,5-Diaminopyrimidine nucleoside triphosphate <=> 2,5-Diamino-6-(5'-triphosphoryl-3',4'-trihydroxy-2'-oxopentyl)-amino-4-oxopyrimidine (R05048, EC 3.5.4.16). Catalysed by GTP cyclohydrolase IA: fole.
Step 4: 2,5-Diamino-6-(5'-triphosphoryl-3',4'-trihydroxy-2'-oxopentyl)-amino-4-oxopyrimidine <=> 7,8-Dihydroneopterin 3'-triphosphate. 7,8-Dihydroneopterin 3'-triphosphate + H2O <=> 2,5-Diamino-6-(5'-triphosphoryl-3',4'-trihydroxy-2'-oxopentyl)-amino-4-oxopyrimidine (R04639, EC 3.5.4.16). Catalysed by GTP cyclohydrolase IA: fole.
Step 5: 7,8-Dihydroneopterin 3'-triphosphate <=> 6-Carboxy-5,6,7,8-tetrahydropterin. 7,8-Dihydroneopterin 3'-triphosphate + H2O <=> 6-Carboxy-5,6,7,8-tetrahydropterin + Acetaldehyde + Triphosphate (R09959, EC 4.1.2.50). Catalysed by 6-pyruvoyltetrahydropterin/6-carboxytetrahydropterin synthase: sscr (BUMPW106_CDS00182).
Step 6: 6-Carboxy-5,6,7,8-tetrahydropterin <=> 7-Carboxy-7-carbaguanine. 6-Carboxy-5,6,7,8-tetrahydropterin <=> 7-Carboxy-7-carbaguanine + Ammonia (R10002, EC 4.3.99.3). Catalysed by 7-carboxy-7-deazaguanine synthase: ygcf (BUMPW106_CDS00183).
Step 7: 7-Carboxy-7-carbaguanine <=> 7-Cyano-7-carbaguanine. 2 ATP + Ammonia + 7-Carboxy-7-carbaguanine <=> 2 AMP + 2 Diphosphate + 7-Cyano-7-carbaguanine (R09978, EC 6.3.4.20). Catalysed by 7-cyano-7-deazaguanine synthase: quec (BUMPW106_CDS00121).
Step 8: 7-Cyano-7-carbaguanine <=> 7-Aminomethyl-7-carbaguanine. 7-Aminomethyl-7-carbaguanine + 2 NADP+ <=> 7-Cyano-7-carbaguanine + 2 NADPH + 2 H+ (R07605, EC 1.7.1.13). Catalysed by 7-cyano-7-deazaguanine reductase: quef (BUMPW106_CDS00298).

Shikimate pathway, phosphoenolpyruvate + erythrose-4P => chorismate (module M00022, complete in this genome):
Step 1: Phosphoenolpyruvate + D-Erythrose 4-phosphate <=> 2-Dehydro-3-deoxy-D-arabino-heptonate 7-phosphate. Phosphoenolpyruvate + D-Erythrose 4-phosphate + H2O <=> 2-Dehydro-3-deoxy-D-arabino-heptonate 7-phosphate + Orthophosphate (R01826, EC 2.5.1.54). Catalysed by 3-deoxy-7-phosphoheptulonate synthase: aroh (BUMPW106_CDS00472).
Step 2: 2-Dehydro-3-deoxy-D-arabino-heptonate 7-phosphate <=> 3-Dehydroquinate. 2-Dehydro-3-deoxy-D-arabino-heptonate 7-phosphate <=> 3-Dehydroquinate + Orthophosphate (R03083, EC 4.2.3.4). Catalysed by 3-dehydroquinate synthase: arob (BUMPW106_CDS00065).
Step 3: 3-Dehydroquinate <=> 3-Dehydroshikimate. 3-Dehydroquinate <=> 3-Dehydroshikimate + H2O (R03084, EC 4.2.1.10). Catalysed by 3-dehydroquinate dehydratase II: arod (BUMPW106_CDS00198).
Step 4: 3-Dehydroshikimate <=> Shikimate. Shikimate + NADP+ <=> 3-Dehydroshikimate + NADPH + H+ (R02413, EC 1.1.1.25). Catalysed by shikimate dehydrogenase: aroe (BUMPW106_CDS00109).
Step 5: Shikimate <=> Shikimate 3-phosphate. ATP + Shikimate <=> ADP + Shikimate 3-phosphate (R02412, EC 2.7.1.71). Catalysed by shikimate kinase: arok (BUMPW106_CDS00064).
Step 6: Shikimate 3-phosphate <=> 5-O-(1-Carboxyvinyl)-3-phosphoshikimate. Phosphoenolpyruvate + Shikimate 3-phosphate <=> Orthophosphate + 5-O-(1-Carboxyvinyl)-3-phosphoshikimate (R03460, EC 2.5.1.19). Catalysed by 3-phosphoshikimate 1-carboxyvinyltransferase: aroa (BUMPW106_CDS00284).
Step 7: 5-O-(1-Carboxyvinyl)-3-phosphoshikimate <=> Chorismate. 5-O-(1-Carboxyvinyl)-3-phosphoshikimate <=> Chorismate + Orthophosphate (R01714, EC 4.2.3.5). Catalysed by chorismate synthase: aroc (BUMPW106_CDS00498).

UDP-MurNAc biosynthesis, Fru-6P => UDP-MurNAc (module M00995, complete in this genome):
Step 1: D-Fructose 6-phosphate <=> D-Glucosamine 6-phosphate. L-Glutamine + D-Fructose 6-phosphate <=> L-Glutamate + D-Glucosamine 6-phosphate (R00768, EC 2.6.1.16). Catalysed by glutamine---fructose-6-phosphate transaminase (isomerizing): glms (BUMPW106_CDS00560).
Step 2: D-Glucosamine 6-phosphate <=> alpha-D-Glucosamine 1-phosphate. alpha-D-Glucosamine 1-phosphate <=> D-Glucosamine 6-phosphate (R02060, EC 5.4.2.10). Catalysed by phosphoglucosamine mutase: mrsa (BUMPW106_CDS00216).
Step 3: alpha-D-Glucosamine 1-phosphate <=> N-Acetyl-alpha-D-glucosamine 1-phosphate. Acetyl-CoA + alpha-D-Glucosamine 1-phosphate <=> CoA + N-Acetyl-alpha-D-glucosamine 1-phosphate (R05332, EC 2.3.1.157). Catalysed by bifunctional UDP-N-acetylglucosamine pyrophosphorylase / glucosamine-1-phosphate N-acetyltransferase: glmu (BUMPW106_CDS00559).
Step 4: N-Acetyl-alpha-D-glucosamine 1-phosphate <=> UDP-N-acetyl-alpha-D-glucosamine. UTP + N-Acetyl-alpha-D-glucosamine 1-phosphate <=> Diphosphate + UDP-N-acetyl-alpha-D-glucosamine (R00416, EC 2.7.7.23). Catalysed by bifunctional UDP-N-acetylglucosamine pyrophosphorylase / glucosamine-1-phosphate N-acetyltransferase: glmu.
Step 5: UDP-N-acetyl-alpha-D-glucosamine <=> UDP-N-acetyl-3-(1-carboxyvinyl)-D-glucosamine. Phosphoenolpyruvate + UDP-N-acetyl-alpha-D-glucosamine <=> UDP-N-acetyl-3-(1-carboxyvinyl)-D-glucosamine + Orthophosphate (R00660, EC 2.5.1.7). Catalysed by UDP-N-acetylglucosamine 1-carboxyvinyltransferase: mura (BUMPW106_CDS00211).
Step 6: UDP-N-acetyl-3-(1-carboxyvinyl)-D-glucosamine <=> UDP-N-acetylmuramate. UDP-N-acetylmuramate + NAD+ <=> UDP-N-acetyl-3-(1-carboxyvinyl)-D-glucosamine + NADH + H+ (R03191, EC 1.3.1.98). Catalysed by UDP-N-acetylmuramate dehydrogenase: murb (BUMPW106_CDS00545). Alternatively: UDP-N-acetylmuramate + NADP+ <=> UDP-N-acetyl-3-(1-carboxyvinyl)-D-glucosamine + NADPH + H+ (R03192, EC 1.3.1.98). Catalysed by UDP-N-acetylmuramate dehydrogenase: murb.

De novo pyrimidine biosynthesis, glutamine (+ PRPP) => UMP (module M00051, complete in this genome):
Step 1: L-Glutamine <=> Carbamoyl phosphate. 2 ATP + L-Glutamine + HCO3- + H2O <=> 2 ADP + Orthophosphate + L-Glutamate + Carbamoyl phosphate (R00575, EC 6.3.5.5). Catalysed by carbamoyl-phosphate synthase large subunit: carb (BUMPW106_CDS00451); carbamoyl-phosphate synthase small subunit: cara (BUMPW106_CDS00450).
Step 2: Carbamoyl phosphate <=> N-Carbamoyl-L-aspartate. Carbamoyl phosphate + L-Aspartate <=> Orthophosphate + N-Carbamoyl-L-aspartate (R01397, EC 2.1.3.2). Catalysed by aspartate carbamoyltransferase catalytic subunit: pyrb (BUMPW106_CDS00227); aspartate carbamoyltransferase regulatory subunit: pyri (BUMPW106_CDS00226).
Step 3: N-Carbamoyl-L-aspartate <=> (S)-Dihydroorotate. (S)-Dihydroorotate + H2O <=> N-Carbamoyl-L-aspartate (R01993, EC 3.5.2.3). Catalysed by dihydroorotase: pyrc (BUMPW106_CDS00262).
Step 4: (S)-Dihydroorotate <=> Orotate. (S)-Dihydroorotate + Quinone <=> Orotate + Hydroquinone (R01868, EC 1.3.5.2). Catalysed by dihydroorotate dehydrogenase: pyrd (BUMPW106_CDS00234).
Step 5: Orotate + 5-Phospho-alpha-D-ribose 1-diphosphate <=> Orotidine 5'-phosphate. Orotidine 5'-phosphate + Diphosphate <=> Orotate + 5-Phospho-alpha-D-ribose 1-diphosphate (R01870, EC 2.4.2.10). Catalysed by orotate phosphoribosyltransferase: pyre (BUMPW106_CDS00046).
Step 6: Orotidine 5'-phosphate <=> UMP. Orotidine 5'-phosphate <=> UMP + CO2 (R00965, EC 4.1.1.23). Catalysed by orotidine-5'-phosphate decarboxylase: pyrf (BUMPW106_CDS00326).

Glycolysis, core module involving three-carbon compounds (module M00002, complete in this genome):
Step 1: Glycerone phosphate <=> D-Glyceraldehyde 3-phosphate. D-Glyceraldehyde 3-phosphate <=> Glycerone phosphate (R01015, EC 5.3.1.1). Catalysed by triosephosphate isomerase (TIM): tpia (BUMPW106_CDS00289).
Step 2: D-Glyceraldehyde 3-phosphate <=> 3-Phospho-D-glyceroyl phosphate. D-Glyceraldehyde 3-phosphate + Orthophosphate + NAD+ <=> 3-Phospho-D-glyceroyl phosphate + NADH + H+ (R01061, EC 1.2.1.12). Catalysed by glyceraldehyde 3-phosphate dehydrogenase (phosphorylating): gapa (BUMPW106_CDS00299).
Step 3: 3-Phospho-D-glyceroyl phosphate <=> 3-Phospho-D-glycerate. ATP + 3-Phospho-D-glycerate <=> ADP + 3-Phospho-D-glyceroyl phosphate (R01512, EC 2.7.2.3). Catalysed by phosphoglycerate kinase: pgk (BUMPW106_CDS00149).
Step 4: 3-Phospho-D-glycerate <=> 2-Phospho-D-glycerate. 2-Phospho-D-glycerate <=> 3-Phospho-D-glycerate (R01518, EC 5.4.2.11). Catalysed by 2,3-bisphosphoglycerate-dependent phosphoglycerate mutase: gpma (BUMPW106_CDS00292).
Step 5: 2-Phospho-D-glycerate <=> Phosphoenolpyruvate. 2-Phospho-D-glycerate <=> Phosphoenolpyruvate + H2O (R00658, EC 4.2.1.11). Catalysed by enolase 1/2/3: eno (BUMPW106_CDS00184).
Step 6: Phosphoenolpyruvate <=> Pyruvate. ATP + Pyruvate <=> ADP + Phosphoenolpyruvate (R00200, EC 2.7.1.40). Catalysed by pyruvate kinase: pyka (BUMPW106_CDS00273).

Threonine biosynthesis, aspartate => homoserine => threonine (module M00018, complete in this genome):
Step 1: L-Aspartate <=> 4-Phospho-L-aspartate. Reaction R00480 (thra), as in step 1 of module M00016.
Step 2: 4-Phospho-L-aspartate <=> L-Aspartate 4-semialdehyde. Reaction R02291 (asd), as in step 2 of module M00016.
Step 3: L-Aspartate 4-semialdehyde <=> L-Homoserine. L-Homoserine + NAD+ <=> L-Aspartate 4-semialdehyde + NADH + H+ (R01773, EC 1.1.1.3). Catalysed by bifunctional aspartokinase / homoserine dehydrogenase 1: thra. Alternatively: L-Homoserine + NADP+ <=> L-Aspartate 4-semialdehyde + NADPH + H+ (R01775, EC 1.1.1.3). Catalysed by bifunctional aspartokinase / homoserine dehydrogenase 1: thra.
Step 4: L-Homoserine <=> O-Phospho-L-homoserine. ATP + L-Homoserine <=> ADP + O-Phospho-L-homoserine (R01771, EC 2.7.1.39). Catalysed by homoserine kinase: thrb (BUMPW106_CDS00402).
Step 5: O-Phospho-L-homoserine <=> L-Threonine. O-Phospho-L-homoserine + H2O <=> L-Threonine + Orthophosphate (R01466, EC 4.2.3.1). Catalysed by threonine synthase: thrc (BUMPW106_CDS00403).

Ornithine biosynthesis, glutamate => ornithine (module M00028, complete in this genome):
Step 1: L-Glutamate <=> N-Acetyl-L-glutamate. Acetyl-CoA + L-Glutamate <=> CoA + N-Acetyl-L-glutamate (R00259, EC 2.3.1.1). Catalysed by amino-acid N-acetyltransferase: arga (BUMPW106_CDS00143).
Step 2: N-Acetyl-L-glutamate <=> N-Acetyl-L-glutamate 5-phosphate. ATP + N-Acetyl-L-glutamate <=> ADP + N-Acetyl-L-glutamate 5-phosphate (R02649, EC 2.7.2.8). Catalysed by acetylglutamate kinase: argb (BUMPW106_CDS00541).
Step 3: N-Acetyl-L-glutamate 5-phosphate <=> N-Acetyl-L-glutamate 5-semialdehyde. N-Acetyl-L-glutamate 5-semialdehyde + Orthophosphate + NADP+ <=> N-Acetyl-L-glutamate 5-phosphate + NADPH + H+ (R03443, EC 1.2.1.38). Catalysed by N-acetyl-gamma-glutamyl-phosphate reductase: argc (BUMPW106_CDS00542).
Step 4: N-Acetyl-L-glutamate 5-semialdehyde <=> N-Acetylornithine. N-Acetylornithine + 2-Oxoglutarate <=> N-Acetyl-L-glutamate 5-semialdehyde + L-Glutamate (R02283, EC 2.6.1.11). Catalysed by acetylornithine/N-succinyldiaminopimelate aminotransferase: argd.
Step 5: N-Acetylornithine <=> L-Ornithine. N-Acetylornithine + H2O <=> Acetate + L-Ornithine (R00669, EC 3.5.1.16). Catalysed by acetylornithine deacetylase: arge (BUMPW106_CDS00543).

Assimilatory sulfate reduction, sulfate => H2S (module M00176, complete in this genome):
Step 1: Sulfate <=> Adenylyl sulfate. ATP + Sulfate <=> Diphosphate + Adenylyl sulfate (R00529, EC 2.7.7.4). Catalysed by sulfate adenylyltransferase subunit 1: cysn (BUMPW106_CDS00176); sulfate adenylyltransferase subunit 2: cysd (BUMPW106_CDS00175).
Step 2: Adenylyl sulfate <=> 3'-Phosphoadenylyl sulfate. ATP + Adenylyl sulfate <=> ADP + 3'-Phosphoadenylyl sulfate (R00509, EC 2.7.1.25). Catalysed by adenylylsulfate kinase: cysc (BUMPW106_CDS00177).
Step 3: 3'-Phosphoadenylyl sulfate <=> Sulfite. Thioredoxin + 3'-Phosphoadenylyl sulfate <=> Thioredoxin disulfide + Sulfite + Adenosine 3',5'-bisphosphate (R02021, EC 1.8.4.8). Catalysed by phosphoadenosine phosphosulfate reductase: cysh (BUMPW106_CDS00173).
Step 4: Sulfite <=> Hydrogen sulfide. Hydrogen sulfide + 3 NADP+ + 3 H2O <=> Sulfite + 3 NADPH + 3 H+ (R00858, EC 1.8.1.2). Catalysed by sulfite reductase (NADPH) flavoprotein alpha-component: cysj (BUMPW106_CDS00171); sulfite reductase (NADPH) hemoprotein beta-component: cysi (BUMPW106_CDS00172).

Leucine biosynthesis, 2-oxoisovalerate => 2-oxoisocaproate (module M00432, complete in this genome):
Step 1: 3-Methyl-2-oxobutanoic acid + Acetyl-CoA <=> alpha-Isopropylmalate. alpha-Isopropylmalate + CoA <=> Acetyl-CoA + 3-Methyl-2-oxobutanoic acid + H2O (R01213, EC 2.3.3.13). Catalysed by 2-isopropylmalate synthase: leuA (BUMPW106pLeu00004).
Step 2: alpha-Isopropylmalate => (2R,3S)-3-Isopropylmalate. alpha-Isopropylmalate <=> 2-Isopropylmaleate + H2O (R03968, EC 4.2.1.33). Catalysed by 3-isopropylmalate/(R)-2-methylmalate dehydratase large subunit: leuC (BUMPW106pLeu00006); 3-isopropylmalate/(R)-2-methylmalate dehydratase small subunit: leuD (BUMPW106pLeu00007). Then: (2R,3S)-3-Isopropylmalate <=> 2-Isopropylmaleate + H2O (R04001, EC 4.2.1.33). Catalysed by 3-isopropylmalate/(R)-2-methylmalate dehydratase large subunit: leuC; 3-isopropylmalate/(R)-2-methylmalate dehydratase small subunit: leuD.
Step 3: (2R,3S)-3-Isopropylmalate <=> 4-Methyl-2-oxopentanoate. (2R,3S)-3-Isopropylmalate + NAD+ <=> (2S)-2-Isopropyl-3-oxosuccinate + NADH + H+ (R04426, EC 1.1.1.85). Catalysed by 3-isopropylmalate dehydrogenase: leuB (BUMPW106pLeu00005). Then: 4-Methyl-2-oxopentanoate + CO2 <=> (2S)-2-Isopropyl-3-oxosuccinate (R01652). Non-enzymatic.
